. (ModelSEED/MicrobiomeNotebooks): Folate biosynthesis
Organism: [Clostridium] hylemonae DSM 15053
5 reactions and 5 genes.
The model file names no subsystems; reactions are grouped by the subsystem or pathway that their identifiers have in BiGG, VMH, KEGG or MetaCyc, so a group may be only a fragment of its pathway.

- 2,5-Diaminopyrimidine nucleoside triphosphate <=> 2,5-Diamino-6-(5'-triphosphoryl-3',4'-trihydroxy-2'-oxopentyl)- amino-4-oxopyrimidine in the cytosol. 2,5-Diaminopyrimidine nucleoside triphosphate mutase (EC 3.5.4.16), encoded by CNBDFB_05370 or CNBDFB_09205.
- 2,5-Diamino-6-(5'-triphosphoryl-3',4'-trihydroxy-2'-oxopentyl)- amino-4-oxopyrimidine => H2O + 7,8-Dihydroneopterin 3'-triphosphate in the cytosol. 2-Amino-4-hydroxy-6-(erythro-1,2,3-trihydroxypropyl) dihydropteridine triphosphate hydrolase (EC 3.5.4.16), encoded by CNBDFB_06845.
- 3 H2O + 7,8-Dihydroneopterin 3'-triphosphate => 3 Phosphate + 3 H+ + Dihydroneopterin in the cytosol. 2-Amino-4-hydroxy-6-(erythro-1,2,3-trihydroxypropyl) dihydropteridine triphosphate phosphohydrolase (alkaline optimum) (EC 3.1.3.1), encoded by CNBDFB_11190 or CNBDFB_11190.
- ATP + L-Glutamate + Dihydropteroate => ADP + Phosphate + H+ + Dihydrofolate in the cytosol. 7,8-dihydropteroate:L-glutamate ligase (ADP-forming) (EC 6.3.2.12, 6.3.2.17), encoded by CNBDFB_14355 and CNBDFB_14355.
- ATP + L-Glutamate + Tetrahydrofolate => ADP + Phosphate + H+ + THF-L-glutamate in the cytosol. Tetrahydrofolate:L-glutamate gamma-ligase (ADP-forming) (EC 6.3.2.17), encoded by CNBDFB_14355.